Butirosin and neomycin biosynthesis in Corallococcus coralloides (strain ATCC 25202 / DSM 2259 / NBRC 100086 / M2)
Subsystem of Path2Models BMID000000141142, a genome-scale metabolic model of Corallococcus coralloides (strain ATCC 25202 / DSM 2259 / NBRC 100086 / M2). It holds 1 reaction and 2 genes.
The model assigns no subsystems; reactions are grouped by the KEGG pathway of their KEGG reaction, so a group may be only a fragment of its pathway. Arrows are two-way because the pipeline did not curate directions.

reaction | equation | compartment | EC | gene rule | PMID
ATP:D-glucose 6-phosphotransferase | H(+) + beta-D-glucose 6-phosphate(2-) + ADP <=> ATP + D-glucopyranose | intracellular | 2.7.1.1, 2.7.1.2 | COCOR_00984 or COCOR_07093 | -

Genes: COCOR_00984, COCOR_07093